glycine betaine degradation I in an organism or community that the file does not name
Subsystem of C_difficile_630 (cumbof/muODE), a genome-scale metabolic model of an organism or community that the file does not name. It holds 4 reactions and 3 genes.

1. 2-iminopropanoate deaminase, EC 3.5.99.10
   H2O + 2-iminiopropanoate => Pyruvate + NH3  (cytosol)

2. L-serine ammonia-lyase, EC 4.3.1.19
   L-Serine => Pyruvate + NH3  (cytosol)
   Genes: NC_009089_1_2606

3. 5,10-Methylenetetrahydrofolate:glycine hydroxymethyltransferase, EC 2.1.2.1
   H2O + Glycine + 5-10-Methylenetetrahydrofolate <=> L-Serine + Tetrahydrofolate  (cytosol)
   Genes: NC_009089_1_2821 or NC_009089_1_2931

4. 5,10-methylenetetrahydromethanopterin:glycine hydroxymethyltransferase, EC 2.1.2.1
   L-Serine + H4MPT => H2O + Glycine + 5,10-Methylenetetrahydromethanopterin  (cytosol)
   Genes: NC_009089_1_2821 or NC_009089_1_2931 Closed in the default model.